bin72.mdl (vicru93/Community-scale-metabolic-modelling-in-AD): Pentose phosphate pathway
Organism: an organism or community that the file does not name
6 reactions and 16 genes.
The model file names no subsystems; reactions are grouped by the subsystem or pathway that their identifiers have in BiGG, VMH, KEGG or MetaCyc, so a group may be only a fragment of its pathway.

- deoxyribose-5-phosphate ⇌ Acetaldehyde + Glyceraldehyde3-phosphate in the cytosol. 2-deoxy-D-ribose-5-phosphate acetaldehyde-lyase (D-glyceraldehyde-3-phosphate-forming) (EC 4.1.2.4), encoded by bin72.fa_assembly.RAST.CDS.714 and bin72.fa_assembly.RAST.CDS.714_mRNA. KEGG R01066; MetaNetX MNXR141859, MNXR97787.
- Glyceraldehyde3-phosphate + Sedoheptulose7-phosphate ⇌ D-fructose-6-phosphate + D-Erythrose4-phosphate in the cytosol. sedoheptulose-7-phosphate:D-glyceraldehyde-3-phosphate glyceronetransferase (EC 2.2.1.2), encoded by bin72.fa_assembly.RAST.CDS.1974 and bin72.fa_assembly.RAST.CDS.1974_mRNA. Rhea 17056; KEGG R08575, R01827; MetaNetX MNXR138846, MNXR104715.
- Glyceraldehyde3-phosphate + Sedoheptulose7-phosphate ⇌ ribose-5-phosphate + D-Xylulose5-phosphate in the cytosol. Sedoheptulose-7-phosphate:D-glyceraldehyde-3-phosphate glycolaldehyde transferase (EC 2.2.1.1), encoded by (bin72.fa_assembly.RAST.CDS.1142_mRNA and bin72.fa_assembly.RAST.CDS.1244_mRNA and bin72.fa_assembly.RAST.CDS.1142 and bin72.fa_assembly.RAST.CDS.1244) or (bin72.fa_assembly.RAST.CDS.1140_mRNA and bin72.fa_assembly.RAST.CDS.1140). Rhea 10511; KEGG R01641; MetaNetX MNXR107105.
- ribose-5-phosphate ⇌ D-Ribulose5-phosphate in the cytosol. D-ribose-5-phosphate aldose-ketose-isomerase (EC 5.3.1.6), encoded by bin72.fa_assembly.RAST.CDS.117_mRNA and bin72.fa_assembly.RAST.CDS.117. Rhea 14660; KEGG R01056; MetaNetX MNXR106809.
- D-Ribulose5-phosphate ⇌ D-Xylulose5-phosphate in the cytosol. D-Ribulose-5-phosphate 3-epimerase (EC 5.1.3.1), encoded by bin72.fa_assembly.RAST.CDS.499 and bin72.fa_assembly.RAST.CDS.499_mRNA. Rhea 13680; KEGG R01529; MetaNetX MNXR104083.
- ATP + ribose-5-phosphate ⇌ AMP + H+ + PRPP in the cytosol. ATP:D-ribose-5-phosphate diphosphotransferase (EC 2.7.6.1), encoded by bin72.fa_assembly.RAST.CDS.1915 and bin72.fa_assembly.RAST.CDS.1915_mRNA. Rhea 15612; KEGG R01049; MetaNetX MNXR106802.